Arginine and proline metabolism in Escherichia coli KTE65
Subsystem of AGORA2 Escherichia coli KTE65, a genome-scale metabolic model of Escherichia coli KTE65, version 2.01. It holds 47 reactions and 78 genes.

- 1-Pyrroline-4-hydroxy-2-carboxylate + Water + proton <-> 2,5-Dioxopentanoate + Ammonium in the cytosol. 1-Pyrroline-4-hydroxy-2-carboxylate aminohydrolase (decyclizing) (EC 3.5.4.22), encoded by A1U3_RS23045.
- 5-Deoxyadenosine + Water -> 5-deoxyribose + Adenine in the cytosol. 5-deoxyadenosine nuclosidase, no gene assigned.
- trans-Aconitate + S-Adenosyl-L-methionine -> E-3-carboxy-2-pentenedioate 6-methyl ester + S-Adenosyl-L-homocysteine in the cytosol. Trans-aconitate methyltransferase (EC 2.1.1.144), encoded by A1U3_RS16860 or WP_001286588.1.
- S-Adenosyl-L-methionine + [Myeline basic protein] L-arginine <-> S-Adenosyl-L-homocysteine + proton + [Myeline basic protein] N(omega)-methyl-L-arginine in the cytosol. S-Adenosyl-L-methionine:[myelin-basic-protein]-arginine N-omega methyltransferase, encoded by WP_000096034.1.
- N(2)-acetyl-L-ornithine + 2-Oxoglutarate <-> 2-acetamido-5-oxopentanoate + L-glutamate in the cytosol. acetylornithine transaminase (EC 2.6.1.11), encoded by 1182672.3.4276_7.peg.
- ATP + L-glutamate -> ADP + L-Glutamate 5-phosphate in the cytosol. glutamate 5-kinase (EC 2.7.2.11), encoded by 1182672.3.58.peg.
- L-Glutamate 5-phosphate + proton + Nicotinamide adenine dinucleotide phosphate - reduced <-> L-Glutamate 5-semialdehyde + Nicotinamide adenine dinucleotide phosphate + hydrogenphosphate in the cytosol. Glutamate-5-semialdehyde dehydrogenase, reversible (EC 1.2.1.41), encoded by A1U3_RS23650.
- N(2)-acetyl-L-ornithine + L-glutamate <-> N-acetyl-L-glutamate(2-) + Ornithine in the cytosol. ornithine transacetylase (EC 2.3.1.35), encoded by 1182672.3.4275_17.peg.
- N-acetyl-L-glutamate(2-) + ATP -> N-acetyl-L-gamma-glutamyl phosphate(3-) + ADP in the cytosol. acetylglutamate kinase (EC 2.7.2.8), encoded by (WP_001295507.1 or A1U3_RS03830) or (A1U3_RS03830 or WP_001295507.1).
- 4-Aminobutanoate + L-arginine <-> 4-Guanidinobutanoate + Ornithine in the cytosol. L-Arginine:glycine amidinotransferase, encoded by A1U3_RS03890 or A1U3_RS00960 or A1U3_RS11910 or A1U3_RS20915.
- 4-Guanidinobutanoate + Water <-> 4-Aminobutanoate + Urea in the cytosol. 4-Guanidinobutanoate amidinohydrolase, encoded by WP_000069181.1 or A1U3_RS23325.
- S-Adenosyl-L-methionine + proton -> S-Adenosylmethioninamine + Carbon dioxide in the cytosol. Adenosylmethionine Decarboxylase (EC 4.1.1.50), encoded by A1U3_RS00405.
- Allophanate + Water + 3 proton -> 2 Carbon dioxide + 2 Ammonium in the cytosol. allophanate hydrolase (EC 3.5.1.54), encoded by A1U3_RS21435 and A1U3_RS21430.
- 4-Guanidinobutanamide + Water -> 4-Guanidinobutanoate + Ammonium in the cytosol. amidase (EC 3.5.1.4), encoded by A1U3_RS23760.
- Water + 2-Phenylacetamide -> Ammonium + phenylacetate in the cytosol. amidase (EC 3.5.1.4), encoded by A1U3_RS23760.
- Acetamide + Water -> Acetate + Ammonium in the cytosol. amidase (EC 3.5.1.4), encoded by A1U3_RS23760.
- Acrylamide + Water -> acrylate + Ammonium in the cytosol. amidase (EC 3.5.1.4), encoded by A1U3_RS23760.
- L-arginine + Water -> L-citrulline + Ammonium in the cytosol. Arginine deiminase (EC 3.5.3.6), encoded by (A1U3_RS01890 or WP_001346533.1) or (A1U3_RS01890 or WP_001346533.1).
- L-arginine + proton -> agmatinium(2+) + Carbon dioxide in the cytosol. arginine decarboxylase (EC 4.1.1.19), encoded by A1U3_RS02885 or A1U3_RS09440 or (WP_000978670.1 or A1U3_RS02515 or WP_001295380.1 or WP_000671170.1).
- agmatinium(2+) + Water -> Putrescine + Urea in the cytosol. agmatinase (EC 3.5.3.11), encoded by A1U3_RS09450 or WP_000105562.1.
- Putrescine + Spermidine <-> trimethylenediaminium + Homospermidine in the cytosol. Spermidine:putrescine 4-aminobutyltransferase, encoded by WP_000197200.1 or A1U3_RS03950.
- 2 Putrescine <-> Homospermidine + Ammonium in the cytosol. Putrescine:putrescine 4-aminobutyltransferase (ammonia-forming), encoded by A1U3_RS03950 or WP_000197200.1.
- 2-Oxoglutarate + Putrescine -> 4-Aminobutanal + L-glutamate in the cytosol. Putrescine Transaminase (EC 2.6.1.29), encoded by WP_001297164.1 or A1U3_RS08330.
- L-arginine <-> D-arginine in the cytosol. Arginine racemase, encoded by A1U3_RS04380 or A1U3_RS12645.
- L-arginine + Succinyl-CoA -> Coenzyme A + proton + N2-Succinyl-L-arginine in the cytosol. Arginine succinyltransferase (EC 2.3.1.109), encoded by WP_000989442.1 or A1U3_RS15900.
- 2 Water + 2 proton + N2-Succinyl-L-arginine -> Carbon dioxide + 2 Ammonium + N2-Succinyl-L-ornithine in the cytosol. Succinylarginine dihydrolase (EC 2.6.1.69), encoded by (WP_000994978.1 or A1U3_RS15910) or (A1U3_RS01890 or WP_001346533.1).
- 2-Oxoglutarate + N2-Succinyl-L-ornithine -> L-glutamate + N2-Succinyl-L-glutamate 5-semialdehyde in the cytosol. Succinylornithine transaminase (EC 2.6.1.81), encoded by A1U3_RS15895.
- Water + Nicotinamide adenine dinucleotide + N2-Succinyl-L-glutamate 5-semialdehyde -> 2 proton + Nicotinamide adenine dinucleotide - reduced + N2-Succinyl-L-glutamate in the cytosol. Succinylglutamic semialdehyde dehydrogenase (EC 1.2.1.71), encoded by A1U3_RS15905.
- Water + N2-Succinyl-L-glutamate -> L-glutamate + Succinate in the cytosol. Succinylglutamate desuccinylase (EC 3.5.1.96), encoded by (WP_000368521.1 or A1U3_RS15915) or (WP_000368521.1 or A1U3_RS15915).
- ATP + Carbon dioxide + Ammonium <-> ADP + Carbamoyl phosphate + 2 proton in the cytosol. Carbamate kinase (EC 2.7.2.2), encoded by WP_000428628.1 or A1U3_RS23415 or WP_000240546.1 or A1U3_RS04510 or WP_000037984.1 or WP_000661611.1 or A1U3_RS01895 or WP_000855406.1 or A1U3_RS22515.
- N(2)-acetyl-L-ornithine + Carbamoyl phosphate -> N-Acetyl-L-citrulline + hydrogenphosphate in the cytosol. N-acetylornithine carbamoyltransferase (EC 2.1.3.9), encoded by A1U3_RS11905 or A1U3_RS04535 or A1U3_RS09460 or WP_000087294.1 or WP_000098592.1 or WP_001088081.1.
- creatinine + Water + proton <-> N-Methylhydantoin + Ammonium in the cytosol. Creatinine iminohydrolase, encoded by WP_001176294.1 or A1U3_RS17695.
- 2-Oxoglutarate + erythro-4-hydroxy-L-glutamate(1-) -> 4-hydroxy-2-oxoglutarate(2-) + L-glutamate in the cytosol. L-Erythro-4-Hydroxyglutamate:2-Oxoglutarate Aminotransferase (EC 2.6.1.1), encoded by WP_000462681.1 or A1U3_RS20335.
- 4-hydroxy-2-oxoglutarate(2-) <-> glyoxylate + Pyruvate in the cytosol. 2-dehydro-3-deoxy-phosphogluconate aldolase (EC 4.1.2.14), encoded by (A1U3_RS15430 and A1U3_RS15430) or A1U3_RS15430.
- gamma-glutamyl-gamma-butyraldehyde + Water + Nicotinamide adenine dinucleotide phosphate <-> gamma-glutamyl-gamma aminobutyric acid + 2 proton + Nicotinamide adenine dinucleotide phosphate - reduced in the cytosol. gamma-glutamyl-gamma aminobutyric acid dehydrogenase (EC 1.2.1.-), encoded by WP_000799949.1 or A1U3_RS06625 or WP_001289178.1.
- gamma-glutamyl-gamma-butyraldehyde + Water + Nicotinamide adenine dinucleotide <-> gamma-glutamyl-gamma aminobutyric acid + 2 proton + Nicotinamide adenine dinucleotide - reduced in the cytosol. Gamma-glutamyl-gamma aminobutyric acid dehydrogenase, NAD (EC 1.2.1.-), encoded by WP_000799949.1 or A1U3_RS06625 or WP_001289178.1.
- 5-Methylthioadenosine + Water -> 5-Methylthio-D-ribose + Adenine in the cytosol. methylthioadenosine nucleosidase (EC 3.2.2.16), encoded by A1U3_RS00210 and A1U3_RS00210.
- 5-Methylthio-D-ribose + ATP -> 5-Methylthio-5-deoxy-D-ribose 1-phosphate + ADP + proton in the cytosol. 5-methylthioribose kinase (EC 2.7.1.100), encoded by A1U3_RS01510 or WP_000132325.1.
- 5-Methylthio-5-deoxy-D-ribose 1-phosphate <-> 5-Methylthio-5-deoxy-D-ribulose 1-phosphate in the cytosol. 5-Methylthioribose-1-Phosphate Isomerase (EC 5.3.1.23), encoded by A1U3_RS01505 or WP_001022015.1.
- Nicotinamide adenine dinucleotide phosphate + L-proline <-> 1-Pyrroline-5-carboxylate + 2 proton + Nicotinamide adenine dinucleotide phosphate - reduced in the cytosol. L-ProlineNADP+ 5-oxidoreductase (EC 1.5.1.2), encoded by A1U3_RS23175 or WP_001331506.1.
- Nicotinamide adenine dinucleotide + L-proline -> 1-Pyrroline-5-carboxylate + 2 proton + Nicotinamide adenine dinucleotide - reduced in the cytosol. L-ProlineNAD+ 5-Oxidoreductase (EC 1.5.1.2, 1.5.99.8), encoded by A1U3_RS23175 or WP_001331506.1.
- Flavin adenine dinucleotide oxidized + L-proline -> 1-Pyrroline-5-carboxylate + Flavin adenine dinucleotide reduced + proton in the cytosol. Proline Dehydrogenase (EC 1.5.-.-, 1.5.99.8), encoded by A1U3_RS19990.
- trans-4-hydroxy-L-proline + Flavin adenine dinucleotide oxidized <-> L-1-Pyrroline-3-hydroxy-5-carboxylate + Flavin adenine dinucleotide reduced + proton in the cytosol. Proline dehydrogenase (trans-4-Hydroxy-L-proline) (EC 1.5.99.8), encoded by A1U3_RS19990.
- Glutathionylspermidine + Water -> Reduced glutathione + Spermidine in the cytosol. Glutathionylspermidine amidase (EC 3.5.1.78), encoded by A1U3_RS08805.
- ATP + Reduced glutathione + Spermidine -> ADP + Glutathionylspermidine + proton + hydrogenphosphate in the cytosol. Glutathionylspermidine synthetase (EC 6.3.1.8), encoded by A1U3_RS08805.
- Acetyl-CoA + Spermidine -> N(1)-acetylspermidinium(2+) + Coenzyme A + proton in the cytosol. Spermidine acetyltransferase (EC 2.3.1.57), encoded by A1U3_RS16695 or WP_001138584.1.
- Acetyl-CoA + Spermidine -> Coenzyme A + proton + N(8)-acetylspermidinium(2+) in the cytosol. Spermidine acetyltransferase (N8) (EC 2.3.1.57, 2.6.1.29), encoded by WP_001138584.1 or A1U3_RS16695.

Genes: A1U3_RS23045, WP_000069181.1, A1U3_RS23325, WP_001295507.1, A1U3_RS03830, A1U3_RS11905, A1U3_RS04535, A1U3_RS09460, WP_000087294.1, WP_000098592.1, WP_001088081.1, A1U3_RS16860, WP_001286588.1, 1182672.3.4276_7.peg, A1U3_RS00405, A1U3_RS09450, WP_000105562.1, A1U3_RS21435, A1U3_RS21430, A1U3_RS23760, A1U3_RS03890, A1U3_RS00960, A1U3_RS11910, A1U3_RS20915, A1U3_RS01890, WP_001346533.1, A1U3_RS02885, A1U3_RS09440, WP_000978670.1, A1U3_RS02515, WP_001295380.1, WP_000671170.1, A1U3_RS04380, A1U3_RS12645, WP_000989442.1, A1U3_RS15900, WP_000428628.1, A1U3_RS23415, WP_000240546.1, A1U3_RS04510, WP_000037984.1, WP_000661611.1, A1U3_RS01895, WP_000855406.1, A1U3_RS22515, WP_001176294.1, A1U3_RS17695, A1U3_RS15430, WP_000462681.1, A1U3_RS20335, A1U3_RS23650, WP_000799949.1, A1U3_RS06625, WP_001289178.1, 1182672.3.58.peg, A1U3_RS08805, WP_000096034.1, A1U3_RS00210, A1U3_RS01505, WP_001022015.1, A1U3_RS01510, WP_000132325.1, 1182672.3.4275_17.peg, A1U3_RS23175, WP_001331506.1, A1U3_RS19990, WP_000197200.1, A1U3_RS03950, WP_001297164.1, A1U3_RS08330, WP_000994978.1, A1U3_RS15910, WP_000368521.1, A1U3_RS15915, A1U3_RS15905, A1U3_RS15895, A1U3_RS16695, WP_001138584.1